One subsystem of 1590.4735 (emmamglass/ProbioticsAndWomensHealth), a genome-scale metabolic model of Lactiplantibacillus plantarum: 8 reactions and 9 genes.
The model file names no subsystems; reactions are grouped by the subsystem or pathway that their identifiers have in BiGG, VMH, KEGG or MetaCyc, so a group may be only a fragment of its pathway.
Identifiers like lxl:KDY119_02754 are KEGG genes, often of other species, which seem to stand in for this genome's matching genes.

reaction | equation | compartment | EC | gene rule | PMID
PYRIDOXINE-4-DEHYDROGENASE-RXN | Pyridoxol + NADP <=> Pyridoxal + NADPH + H+ | cytosol | 1.1.1.65 | lxl:KDY119_02754 or lps:LPST_C0113 or eda:GWR55_17120 or srr:SerAS9_3885 or pcay:FRD00_18030 | -
Rxnbwi-11.D | ATP + Pyridoxal <=> Pyridoxal phosphate + ADP + H+ | cytosol | 2.7.1.35 | lpj:JDM1_0719 | -
O-Phospho-4-hydroxy-L-threonine:2-oxoglutarate aminotransferase | 4-(Phosphonooxy)-threonine + 2-Oxoglutarate <=> 2-Oxo-3-hydroxy-4-phosphobutanoate + L-Glutamate | cytosol | 2.6.1.52 | lpl:lp_0204 | -
O-Phospho-4-hydroxy-L-threonine phospho-lyase (adding water) | H2O + 4-(Phosphonooxy)-threonine => 4-Hydroxy-L-threonine + Phosphate | cytosol | 4.2.3.1 | lpl:lp_2758 | -
2.7.1.35 (Plastidal) | ATP + Pyridoxol <=> Pyridoxine phosphate + ADP + H+ | cytosol | 2.7.1.-, 2.7.1.35 | lpj:JDM1_0719 | -
2.7.1.35 (Plastidal) | PM + ATP <=> Pyridoxamine phosphate + ADP + H+ | cytosol | 2.7.1.35 | lpj:JDM1_0719 | -
NAD-dependent threonine 4-phosphate dehydrogenase | NAD + 4-(Phosphonooxy)-threonine <=> 2-Amino-3-oxo-4-phosphonooxybutyrate + NADH + H+ | cytosol | 1.1.1.262 | rhj:HZY79_12550 | -
rxn05116 | H+ + 2-Amino-3-oxo-4-phosphonooxybutyrate => 3-Amino-2-oxopropyl phosphate + CO2 | cytosol | - | rhj:HZY79_12550 | -

Genes: lxl:KDY119_02754, lps:LPST_C0113, eda:GWR55_17120, srr:SerAS9_3885, pcay:FRD00_18030, lpl:lp_0204, lpl:lp_2758, lpj:JDM1_0719, rhj:HZY79_12550

Subsystem: Vitamin B6 metabolism